1950488.0 (lanl/friendlyNets): Porphyrin and chlorophyll metabolism
Organism: Bacteroidales bacterium UBA3543
16 reactions and 2 genes.
The model file names no subsystems; reactions are grouped by the subsystem or pathway that their identifiers have in BiGG, VMH, KEGG or MetaCyc, so a group may be only a fragment of its pathway.

reaction | equation | compartment | EC | gene rule | PMID
ATP:cob(I)yrinic acid-a,c-diamide Cobeta-adenosyltransferase | Cob(I)yrinate diamide + ATP + H+ -> Triphosphate + Adenosyl cobyrinate diamide | cytosol | 2.5.1.17 | MDA3821715.1 | -
L-Glutamate:tRNA(Glu) ligase (AMP-forming) | tRNA-Glu + ATP + L-Glutamate -> L-Glutamyl-tRNA-Glu + PPi + AMP + H+ | cytosol | 6.1.1.17, 6.1.1.24 | MDA3822077.1 | -
ATP:cobinamide Cobeta-adenosyltransferase | Cobinamide + ATP + H+ -> Adenosyl cobinamide + Triphosphate | cytosol | 2.5.1.17 | MDA3821715.1 | -
Adenosyl cobinamide kinase | ATP + Adenosyl cobinamide -> Adenosyl cobinamide phosphate + ADP + H+ | cytosol | 2.7.1.156 | - | -
Adenosyl cobinamide phosphate guanyltransferase | GTP + Adenosyl cobinamide phosphate -> Adenosylcobinamide-GDP + PPi + H+ | cytosol | 2.7.7.62 | - | -
Adenosylcobalamin 5'-phosphate synthase | alpha-Ribazole + Adenosylcobinamide-GDP -> H+ + GMP + Calomide | cytosol | 2.7.8.26 | - | -
ATP:cob(I)alamin Co-beta-adenosyltransferase | ATP + Cbl -> Calomide + Triphosphate | cytosol | 2.5.1.17 | MDA3821715.1 | -
5-aminolevulinate hydro-lyase (adding 5-aminolevulinate and cyclizing; porphobilinogen-forming) | 2 5-Aminolevulinate -> 2 H2O + H+ + Porphobilinogen | cytosol | 4.2.1.24 | - | -
porphobilinogen:(4-[2-carboxyethyl]-3-[carboxymethyl]pyrrol-2-yl)methyltransferase (hydrolysing) | 4 Porphobilinogen + H2O -> Hydroxymethylbilane + 4 NH3 | cytosol | 2.5.1.61, 4.3.1.8 | - | -
Hydroxymethylbilane hydro-lyase(cyclizing) | Hydroxymethylbilane -> UroporphyrinogenIII + H2O | cytosol | 4.2.1.75 | - | -
S-Adenosyl-L-methionine:uroporphyrin-III C-methyltransferase | 2 S-Adenosyl-L-methionine + UroporphyrinogenIII -> 2 S-Adenosyl-homocysteine + H+ + Precorrin 2 | cytosol | 2.1.1.107 | - | -
S-Adenosyl-L-methionine:uroporphyrin-III C-methyltransferase | Precorrin 2 + NAD -> Sirohydrochlorin + NADH + 2 H+ | cytosol | 1.3.1.76 | - | -
S-Adenosyl-L-methionine:uroporphyrin-III C-methyltransferase | Sirohydrochlorin + Fe2+ -> 2 H+ + Siroheme | cytosol | 4.99.1.4 | - | -
Nicotinate-nucleotide:dimethylbenzimidazole phospho-D-ribosyltransferase | Nicotinate ribonucleotide + Dimethylbenzimidazole -> H+ + Niacin + alpha-Ribazole 5'-phosphate | cytosol | 2.4.2.21 | - | -
alpha-ribazole 5-phosphate phosphatase | alpha-Ribazole 5'-phosphate + H2O -> alpha-Ribazole + Phosphate | cytosol | 3.1.3.73 | - | -
7(1)-hydroxychlorophyll-a:NADP+ oxidoreductase | 7(1)-Hydroxychlorophyll a + NADP -> Chlorophyll b + NADPH + H+ | cytosol | 1.1.1.294 | - | -

Genes: MDA3821715.1, MDA3822077.1